Degradation of aromatic compounds - Aequorivita ciconiae
KEGG pathway aev01220
Organism: Aequorivita ciconiae (Prokaryotes > Bacteria > Bacteroidota > Aequorivita)
Projected from a reference pathway through KEGG orthologs, so not all of it need apply to this organism.
Class: Pathway map

[Reactions]
2-Hydroxymuconate semialdehyde => 2-Hydroxymuconate. 2-Hydroxymuconate semialdehyde + NAD+ + H2O <=> 2-Hydroxymuconate + NADH + H+ (R02762, EC 1.2.1.85). Catalysed by aminomuconate-semialdehyde/2-hydroxymuconate-6-semialdehyde dehydrogenase: EI546_00335.
2-Hydroxy-5-methyl-cis,cis-muconic semialdehyde => 2-Hydroxy-5-methyl-cis,cis-muconate. 2-Hydroxy-5-methyl-cis,cis-muconic semialdehyde + NAD+ + H2O <=> 2-Hydroxy-5-methyl-cis,cis-muconate + NADH + H+ (R05353, EC 1.2.1.85). Catalysed by aminomuconate-semialdehyde/2-hydroxymuconate-6-semialdehyde dehydrogenase: EI546_00335.
2-Hydroxy-6-ketononatrienedioate => 2-Hydroxy-2,4-pentadienoate. 2-Hydroxy-6-ketononatrienedioate + H2O <=> 2-Hydroxy-2,4-pentadienoate + Fumarate (R06789, EC 3.7.1.14). Catalysed by 2-hydroxy-6-oxonona-2,4-dienedioate hydrolase: EI546_07645.
Succinate + 2-Hydroxy-2,4-pentadienoate => 2-Hydroxy-6-oxonona-2,4-diene-1,9-dioate. 2-Hydroxy-2,4-pentadienoate + Succinate <=> 2-Hydroxy-6-oxonona-2,4-diene-1,9-dioate + H2O (R02603, EC 3.7.1.14). Catalysed by 2-hydroxy-6-oxonona-2,4-dienedioate hydrolase: EI546_07645.
6-Hydroxyhexanoic acid => Adipate semialdehyde. 6-Hydroxyhexanoic acid + NADP+ <=> Adipate semialdehyde + NADPH + H+ (R05231, EC 1.1.1.2). Catalysed by alcohol dehydrogenase (NADP+): EI546_02120.
